Path2Models BMID000000142777: Citrate cycle (TCA cycle)
Organism: Yersinia pestis bv. Medievalis (strain Harbin 35)
25 reactions and 31 genes.
The model assigns no subsystems; reactions are grouped by the KEGG pathway of their KEGG reaction, so a group may be only a fragment of its pathway. Arrows are two-way because the pipeline did not curate directions.

1. oxalosuccinate carboxy-lyase (2-oxoglutarate-forming), EC 1.1.1.41, 1.1.1.42, 4.1.1.-
   H(+) + oxalatosuccinate(3-) ⇌ CO(2) + 2-oxoglutarate  (intracellular)
   Genes: YPC_1743
   KEGG R00268

2. R00621, EC 1.2.4.2
   2 H(+) + 2-oxoglutarate + Thiamine diphosphate ⇌ CO(2) + 3-Carboxy-1-hydroxypropyl-ThPP  (intracellular)
   Genes: YPC_1166 or YPC_0298 or YPC_1167 or YPC_3752
   KEGG R00621

3. R03316, EC 1.2.4.2
   [Dihydrolipoyllysine-residue succinyltransferase] S-succinyldihydrolipoyllysine + Thiamine diphosphate ⇌ 3-Carboxy-1-hydroxypropyl-ThPP + Enzyme N6-(lipoyl)lysine  (intracellular)
   Genes: YPC_1166 or YPC_0298 or YPC_1167 or YPC_3752
   KEGG R03316

4. R03270, EC 1.2.4.1
   H(+) + [Dihydrolipoyllysine-residue acetyltransferase] S-acetyldihydrolipoyllysine + Thiamine diphosphate ⇌ 2-Hydroxyethyl-ThPP + Enzyme N6-(lipoyl)lysine  (intracellular)
   Genes: YPC_3755 or YPC_0298 or YPC_3752 or YPC_3754
   KEGG R03270

5. pyruvate:thiamin diphosphate acetaldehydetransferase (decarboxylating), EC 1.2.4.1, 2.2.1.6, 4.1.1.1
   H(+) + H(+) + pyruvate + Thiamine diphosphate ⇌ CO(2) + 2-Hydroxyethyl-ThPP  (intracellular)
   Genes: YPC_3755 or YPC_0322 or YPC_0323 or YPC_1919 or YPC_4051 or YPC_4052 or YPC_0298 or YPC_3752 or YPC_3754
   KEGG R00014

6. ATP:oxaloacetate carboxy-lyase (transphosphorylating;phosphoenolpyruvate-forming), EC 4.1.1.49
   CO(2) + ADP + phosphoenolpyruvate ⇌ ATP + oxaloacetate  (intracellular)
   Genes: YPC_0074 or YPC_0287
   KEGG R00341

7. acetyl-CoA:oxaloacetate C-acetyltransferase (thioester-hydrolysing), EC 2.3.3.1, 2.3.3.3, 4.1.3.7
   H2O + acetyl-CoA(4-) + oxaloacetate ⇌ H(+) + CoA + citrate  (intracellular)
   Genes: YPC_1161
   KEGG R00351

8. citrate hydro-lyase (cis-aconitate-forming), EC 4.2.1.3, 4.2.1.4
   H2O + cis-aconitate(3-) ⇌ citrate  (intracellular)
   Genes: YPC_1851 or YPC_3748
   KEGG R01325

9. acetyl-CoA:oxaloacetate C-acetyltransferase [(pro-S)-carboxymethyl-forming, ADP-phosphorylating], EC 2.3.3.8, 4.1.3.6
   CoA + citrate + ATP ⇌ acetyl-CoA(4-) + oxaloacetate + ADP + phosphate  (intracellular)
   Genes: YPC_1161
   KEGG R00352

10. acetyl-CoA:enzyme N6-(dihydrolipoyl)lysine S-acetyltransferase, EC 2.3.1.12
   dihydrolipoylprotein + acetyl-CoA(4-) ⇌ CoA + [Dihydrolipoyllysine-residue acetyltransferase] S-acetyldihydrolipoyllysine  (intracellular)
   Genes: YPC_3754 or YPC_0298 or YPC_3752 or YPC_3755
   KEGG R02569

11. pyruvate:ferredoxin 2-oxidoreductase (CoA-acetylating), EC 1.2.7.-, 1.2.7.1
   H(+) + CO(2) + reduced ferredoxin + acetyl-CoA(4-) ⇌ CoA + oxidized ferredoxin + pyruvate  (intracellular)
   Genes: YPC_0298 or YPC_2789 or YPC_3752 or YPC_3754 or YPC_3755 or YPC_1963
   KEGG R01196

12. 2-oxoglutarate:ferredoxin oxidoreductase (decarboxylating), EC 1.2.7.3
   2 H(+) + CO(2) + 2 reduced ferredoxin + succinyl-CoA(5-) ⇌ CoA + 2 oxidized ferredoxin + 2-oxoglutarate  (intracellular)
   Genes: YPC_0298 or YPC_1166 or YPC_1167 or YPC_3752
   KEGG R01197

13. Isocitrate:NAD+ oxidoreductase (decarboxylating), EC 1.1.1.286, 1.1.1.41
   NAD(+) + isocitrate(3-) ⇌ NADH(2-) + CO(2) + 2-oxoglutarate  (intracellular)
   Genes: YPC_1743
   KEGG R00709

14. GTP:oxaloacetate carboxy-lyase (adding GTP;phosphoenolpyruvate-forming), EC 4.1.1.32
   H(+) + oxaloacetate + GTP ⇌ CO(2) + GDP(2-) + phosphoenolpyruvate  (intracellular)
   Genes: YPC_0074 or YPC_0287
   KEGG R00431

15. ITP:oxaloacetate carboxy-lyase (adding ITP; phosphoenolpyruvate-forming), EC 4.1.1.32, 4.1.1.49
   H(+) + CO(2) + phosphoenolpyruvate + IDP ⇌ ITP(3-) + oxaloacetate  (intracellular)
   Genes: YPC_0074 or YPC_0287
   KEGG R00726

16. Succinate:CoA ligase (IDP-forming), EC 6.2.1.4
   H(+) + phosphate + IDP + succinyl-CoA(5-) ⇌ CoA + succinate(2-) + ITP(3-)  (intracellular)
   Genes: YPC_1168 or YPC_1169
   KEGG R00727

17. Succinate:CoA ligase (ADP-forming), EC 6.2.1.4, 6.2.1.5
   ADP + phosphate + succinyl-CoA(5-) ⇌ CoA + succinate(2-) + ATP  (intracellular)
   Genes: YPC_1168 or YPC_1169
   KEGG R00405

18. Succinate:CoA ligase (GDP-forming), EC 6.2.1.4
   H(+) + CoA + succinate(2-) + GTP ⇌ GDP(2-) + phosphate + succinyl-CoA(5-)  (intracellular)
   Genes: YPC_1168 or YPC_1169
   KEGG R00432

19. succinyl-CoA:enzyme N6-(dihydrolipoyl)lysine S-succinyltransferase, EC 2.3.1.61
   dihydrolipoylprotein + succinyl-CoA(5-) ⇌ CoA + [Dihydrolipoyllysine-residue succinyltransferase] S-succinyldihydrolipoyllysine  (intracellular)
   Genes: YPC_1167 or YPC_0298 or YPC_1166 or YPC_3752
   KEGG R02570

20. Succinate:ubiquinone oxidoreductase, EC 1.3.5.1
   succinate(2-) + Ubiquinone ⇌ Ubiquinol + fumarate(2-)  (intracellular)
   Genes: YPC_0642 or YPC_0643 or YPC_0644 or YPC_0645 or YPC_1163 or YPC_1164 or YPC_1165
   KEGG R02164

21. (S)-malate hydro-lyase (fumarate-forming), EC 4.2.1.2
   H2O + fumarate(2-) ⇌ (S)-malate  (intracellular)
   Genes: YPC_1896 or YPC_3653
   KEGG R01082

22. (S)-malate:NAD+ oxidoreductase, EC 1.1.1.299, 1.1.1.37, 1.1.1.38
   H(+) + NADH(2-) + oxaloacetate ⇌ NAD(+) + (S)-malate  (intracellular)
   Genes: YPC_0582
   KEGG R00342

23. enzyme N6-(dihydrolipoyl)lysine:NAD+ oxidoreductase, EC 1.8.1.4
   H(+) + NADH(2-) + Enzyme N6-(lipoyl)lysine ⇌ dihydrolipoylprotein + NAD(+)  (intracellular)
   Genes: YPC_0298 or YPC_3752 or YPC_1166 or YPC_1167 or YPC_3754 or YPC_3755
   KEGG R07618

24. Isocitrate:NADP+ oxidoreductase, EC 1.1.1.42
   H(+) + oxalatosuccinate(3-) + NADPH ⇌ NADP(+) + isocitrate(3-)  (intracellular)
   Genes: YPC_1743
   KEGG R01899

25. isocitrate hydro-lyase (cis-aconitate-forming), EC 4.2.1.3
   H2O + cis-aconitate(3-) ⇌ isocitrate(3-)  (intracellular)
   Genes: YPC_1851 or YPC_3748
   KEGG R01900